Valine, leucine and isoleucine biosynthesis - Microbulbifer sp. YPW1
KEGG pathway micy00290
Organism: Microbulbifer sp. YPW1 (Prokaryotes > Bacteria > other Gammaproteobacteria > Microbulbifer)
The steps and any description are KEGG's general ones. This genome's genes are matched to them by orthology.
Only part of this genome's gene assignments is listed here.
Class: Metabolism > Amino acid metabolism

## Valine/isoleucine biosynthesis, pyruvate => valine / 2-oxobutanoate => isoleucine (module M00019, complete in this genome)
Step 1: Pyruvate => (S)-2-Acetolactate. (S)-2-Acetolactate + CO2 <=> 2 Pyruvate (R00226, EC 2.2.1.6). Catalysed by acetolactate synthase I/III small subunit: ilvN (HUW35_10365).
Step 2: (S)-2-Acetolactate <=> 3-Hydroxy-3-methyl-2-oxobutanoic acid (R05071, EC 1.1.1.86). Catalysed by ketol-acid reductoisomerase: ilvC (HUW35_10370).
Step 3: 3-Hydroxy-3-methyl-2-oxobutanoic acid <=> (R)-2,3-Dihydroxy-3-methylbutanoate. (R)-2,3-Dihydroxy-3-methylbutanoate + NADP+ <=> 3-Hydroxy-3-methyl-2-oxobutanoic acid + NADPH + H+ (R04440, EC 1.1.1.86). Catalysed by ketol-acid reductoisomerase: ilvC.
  Alternative to steps 2-3: (S)-2-Acetolactate => (R)-2,3-Dihydroxy-3-methylbutanoate. (R)-2,3-Dihydroxy-3-methylbutanoate + NADP+ <=> (S)-2-Acetolactate + NADPH + H+ (R04439, EC 1.1.1.86). Catalysed by ketol-acid reductoisomerase: ilvC.
Step 4: (R)-2,3-Dihydroxy-3-methylbutanoate => 3-Methyl-2-oxobutanoic acid. (R)-2,3-Dihydroxy-3-methylbutanoate <=> 3-Methyl-2-oxobutanoic acid + H2O (R04441, EC 4.2.1.9). Catalysed by dihydroxy-acid dehydratase: ilvD (HUW35_03890).
Step 5: 3-Methyl-2-oxobutanoic acid => L-Valine. Reaction R01214.
Step 6: New starting compound: 2-Oxobutanoate => (S)-2-Aceto-2-hydroxybutanoate. Pyruvate + 2-Oxobutanoate <=> (S)-2-Aceto-2-hydroxybutanoate + CO2 (R08648, EC 2.2.1.6). Catalysed by acetolactate synthase I/III small subunit: ilvN.
Step 7: (S)-2-Aceto-2-hydroxybutanoate <=> (R)-3-Hydroxy-3-methyl-2-oxopentanoate (R05069, EC 1.1.1.86). Catalysed by ketol-acid reductoisomerase: ilvC.
Step 8: (R)-3-Hydroxy-3-methyl-2-oxopentanoate <=> (R)-2,3-Dihydroxy-3-methylpentanoate. (R)-2,3-Dihydroxy-3-methylpentanoate + NADP+ <=> (R)-3-Hydroxy-3-methyl-2-oxopentanoate + NADPH + H+ (R05068, EC 1.1.1.86). Catalysed by ketol-acid reductoisomerase: ilvC.
Step 9: (R)-2,3-Dihydroxy-3-methylpentanoate => (S)-3-Methyl-2-oxopentanoic acid. (R)-2,3-Dihydroxy-3-methylpentanoate <=> (S)-3-Methyl-2-oxopentanoic acid + H2O (R05070, EC 4.2.1.9). Catalysed by dihydroxy-acid dehydratase: ilvD.
Step 10: (S)-3-Methyl-2-oxopentanoic acid => L-Isoleucine. Reaction R02199.

## Leucine biosynthesis, 2-oxoisovalerate => 2-oxoisocaproate (module M00432, complete in this genome)
Step 1: 3-Methyl-2-oxobutanoic acid + Acetyl-CoA => alpha-Isopropylmalate. alpha-Isopropylmalate + CoA <=> Acetyl-CoA + 3-Methyl-2-oxobutanoic acid + H2O (R01213, EC 2.3.3.13). Catalysed by 2-isopropylmalate synthase: HUW35_10420.
Step 2: alpha-Isopropylmalate <=> (2R,3S)-3-Isopropylmalate. alpha-Isopropylmalate <=> 2-Isopropylmaleate + H2O (R03968, EC 4.2.1.33). Catalysed by 3-isopropylmalate/(R)-2-methylmalate dehydratase large subunit: leuC (HUW35_18660); 3-isopropylmalate/(R)-2-methylmalate dehydratase small subunit: leuD (HUW35_17135), leuD (HUW35_18655). Then: (2R,3S)-3-Isopropylmalate <=> 2-Isopropylmaleate + H2O (R04001, EC 4.2.1.33). Catalysed by 3-isopropylmalate/(R)-2-methylmalate dehydratase large subunit: leuC; 3-isopropylmalate/(R)-2-methylmalate dehydratase small subunit: leuD.
Step 3: (2R,3S)-3-Isopropylmalate => 4-Methyl-2-oxopentanoate. (2R,3S)-3-Isopropylmalate + NAD+ <=> (2S)-2-Isopropyl-3-oxosuccinate + NADH + H+ (R04426, EC 1.1.1.85). Catalysed by 3-isopropylmalate dehydrogenase: leuB (HUW35_18650). Then: 4-Methyl-2-oxopentanoate + CO2 <=> (2S)-2-Isopropyl-3-oxosuccinate (R01652). Non-enzymatic.

## Isoleucine biosynthesis, pyruvate => 2-oxobutanoate (module M00535, partly present)
Step 1: Pyruvate => (R)-2-Methylmalate. Reaction R07399.
Step 2: (R)-2-Methylmalate => 2-Methylmaleate. (R)-2-Methylmalate <=> 2-Methylmaleate + H2O (R03896, EC 4.2.1.35). Catalysed by 3-isopropylmalate/(R)-2-methylmalate dehydratase large subunit: leuC; 3-isopropylmalate/(R)-2-methylmalate dehydratase small subunit: leuD.
Step 3: 2-Methylmaleate => D-erythro-3-Methylmalate. 2-Methylmaleate + H2O <=> D-erythro-3-Methylmalate (R03898, EC 4.2.1.35). Catalysed by 3-isopropylmalate/(R)-2-methylmalate dehydratase large subunit: leuC; 3-isopropylmalate/(R)-2-methylmalate dehydratase small subunit: leuD.
Step 4: D-erythro-3-Methylmalate => 2-Oxobutanoate. 2-Oxobutanoate + CO2 + NADH + H+ <=> D-erythro-3-Methylmalate + NAD+ (R00994, EC 1.1.1.85). Catalysed by 3-isopropylmalate dehydrogenase: leuB.

## Further reactions
  L-Threonine => 2-Oxobutanoate. L-Threonine <=> 2-Oxobutanoate + Ammonia (R00996, EC 4.3.1.19). Catalysed by threonine dehydratase: ilvA (HUW35_04075).

## Modules complete in this genome
  Valine/isoleucine biosynthesis, pyruvate => valine / 2-oxobutanoate => isoleucine (M00019)
  Isoleucine biosynthesis, threonine => 2-oxobutanoate => isoleucine (M00570)
  Leucine biosynthesis, 2-oxoisovalerate => 2-oxoisocaproate (M00432)
